One subsystem of Alcanivorax-pacificus (paromita98/RECONSTRUCTION-OF-GENOME-SCALE-METABOLIC-MODEL), a genome-scale metabolic model of Isoalcanivorax pacificus: 14 reactions and 2 genes.

- L-Serine -> NH3 + Pyruvate in the cytosol. L-serine ammonia-lyase (EC 4.3.1.19, 4.2.1.16), no gene assigned. KEGG R00220, R00223; MetaNetX MNXR104339.
- H2O + GSH -> L-Glutamate + Cys-Gly in the cytosol. glutathione gamma-glutamylaminopeptidase (EC 3.4.19.13), encoded by NZ_CP004387_1_117918_116449. KEGG R00494; MetaNetX MNXR100136.
- H2O + Leukotriene C4 <-> L-Glutamate + LTD4 in the cytosol. leukotriene-C4 hydrolase (EC 2.3.2.2), encoded by NZ_CP004387_1_117918_116449. KEGG R09875; MetaNetX MNXR113275.
- L-Glutamate + L-3-Cyanoalanine <-> H2O + gamma-Glutamyl-beta-cyanoalanine in the cytosol. (5-Glutamyl)-peptide:amino-acid 5-glutamyltransferase (EC 2.3.2.2), encoded by NZ_CP004387_1_117918_116449. KEGG R03970; MetaNetX MNXR105361.
- H+ + L-Glutamate + L-3-Cyanoalanine -> H2O + CO2 + gamma-Glutamyl-3-aminopropiononitrile in the cytosol. gamma-glutamyltranspeptidase family protein (EC 2.3.2.2), encoded by NZ_CP004387_1_117918_116449.
- L-Glutamate + 3-Aminopropiononitrile <-> H2O + gamma-Glutamyl-3-aminopropiononitrile in the cytosol. gamma-Glutamyl-beta-aminopropiononitrile amidohydrolase (EC 2.3.2.2), encoded by NZ_CP004387_1_117918_116449. KEGG R03971; MetaNetX MNXR108560.
- Leukotriene C4 + Amino acid <-> LTD4 + 5-L-Glutamyl amino acid in the cytosol. (5-Glutamyl)-peptide:amino-acid 5-glutamyltransferase (EC 2.3.2.2), encoded by NZ_CP004387_1_117918_116449. KEGG R03867; MetaNetX MNXR108487.
- H+ + (5-L-Glutamyl)-peptide + Amino acid <-> Peptide + 5-L-Glutamyl amino acid in the cytosol. (5-L-glutamyl)-peptide:amino-acid 5-glutamyltransferase (EC 2.3.2.2), encoded by NZ_CP004387_1_117918_116449. KEGG R04159; MetaNetX MNXR108697.
- H+ + Taurine + (5-L-Glutamyl)-peptide <-> 5-Glutamyl-taurine + Peptide in the cytosol. (5-L-glutamyl)-peptide:taurine 5-glutamyltransferase (EC 2.3.2.2), encoded by NZ_CP004387_1_117918_116449. KEGG R01687; MetaNetX MNXR107121.
- H+ + (5-L-Glutamyl)-peptide + Se-Methylselenocysteine <-> Peptide + 5-L-Glutamyl-Se-methylselenocysteine in the cytosol. (5-L-glutamyl)-peptide:Se-Methylselenocysteine 5-glutamyltransferase (EC 2.3.2.2), encoded by NZ_CP004387_1_117918_116449. KEGG R04935; MetaNetX MNXR109232.
- GSH + L-Amino acid <-> Cys-Gly + (5-L-Glutamyl)-L-amino acid in the cytosol. glutathione:L-amino-acid 5-glutamyltransferase (EC 2.3.2.2), encoded by NZ_CP004387_1_117918_116449. KEGG R01262; MetaNetX MNXR106892.
- L-Threonine -> NH3 + 2-Oxobutyrate in the cytosol. L-threonine ammonia-lyase (2-oxobutanoate-forming) (EC 4.3.1.19, 4.2.1.16), encoded by NZ_CP004387_1_192970_194520. KEGG R00996; MetaNetX MNXR104714.
- H2O + R-S-Glutathione -> L-Glutamate + R-S-Alanylglycine in the cytosol. gamma-glutamyltranspeptidase family protein (EC 2.3.2.2), encoded by NZ_CP004387_1_117918_116449.
- H2O + H+ + R-S-Glutathione -> L-Glutamate + R-S-Cysteinylglycine in the cytosol. (5-Glutamyl)-peptide:amino-acid 5-glutamyltransferase (EC 2.3.2.2), encoded by NZ_CP004387_1_117918_116449. KEGG R03916; MetaNetX MNXR108524.

Subsystem: hypoglycin biosynthesis